One subsystem of EMBL GEMs Vibrio genomosp F10 str ZF 129, a genome-scale metabolic model of Vibrio genomosp F10 str ZF 129: 42 reactions and 33 genes.
The model file names no subsystems; reactions are grouped by the subsystem or pathway that their identifiers have in BiGG, VMH, KEGG or MetaCyc, so a group may be only a fragment of its pathway.

reaction | equation | compartment | EC | gene rule | PMID
KDO(2)-lipid IV A transport via ABC system (periplasm to extracellular) | ATP [cytosol] + H2O [cytosol] + KDO(2)-lipid IV(A) [periplasm] -> ADP [cytosol] + H+ [cytosol] + Phosphate [cytosol] + KDO(2)-lipid IV(A) [extracellular space] | several | - | WP_017034475.1 and WP_017034476.1 and WP_017036135.1 and WP_017036136.1 and WP_017036137.1 | -
3-deoxy -D-manno-octulosonic -acid 8-phosphate synthase | D-Arabinose 5-phosphate + H2O + Phosphoenolpyruvate -> 3-Deoxy-D-manno-octulosonate 8-phosphate + Phosphate | cytosol | 2.5.1.55 | WP_017034462.1 | -
3-deoxy-manno-octulosonate-8-phosphatase | H2O + 3-Deoxy-D-manno-octulosonate 8-phosphate -> 3-Deoxy-D-manno-2-octulosonate + Phosphate | cytosol | 3.1.3.45 | WP_017041077.1 | -
3-deoxy-manno-octulosonate cytidylyltransferase | CTP + 3-Deoxy-D-manno-2-octulosonate -> CMP-3-deoxy-D-manno-octulosonate + Diphosphate | cytosol | 2.7.7.38 | WP_017037027.1 | -
3-deoxy-D-manno-octulosonic acid transferase | CMP-3-deoxy-D-manno-octulosonate + 2,3,2'3'-Tetrakis(beta-hydroxymyristoyl)-D-glucosaminyl-1,6-beta-D-glucosamine 1,4'-bisphosphate -> CMP + H+ + KDO-lipid IV(A) | cytosol | 2.4.99.12 | WP_017040641.1 | -
3-deoxy-D-manno-octulosonic acid transferase | CMP-3-deoxy-D-manno-octulosonate + KDO-lipid IV(A) -> CMP + H+ + KDO(2)-lipid IV(A) | cytosol | 2.4.99.13 | WP_017040641.1 | -
Endotoxin Synthesis (lauroyl transferase) | Dodecanoyl-ACP (n-C12:0ACP) + KDO(2)-lipid IV(A) -> Acyl carrier protein + KDO(2)-lipid IV(A) with laurate | cytosol | 2.3.1.241 | WP_026026495.1 | -
UDP-N-acetylglucosamine acyltransferase | (R)-3-Hydroxytetradecanoyl-[acyl-carrier protein] + UDP-N-acetyl-D-glucosamine <-> Acyl carrier protein + UDP-3-O-(3-hydroxytetradecanoyl)-N-acetylglucosamine | cytosol | 2.3.1.129 | WP_017035076.1 or WP_017040680.1 or (WP_005595964.1 and WP_017035076.1) | -
UDP-3-O-acetylglucosamine deacetylase | H2O + UDP-3-O-(3-hydroxytetradecanoyl)-N-acetylglucosamine -> Acetate + UDP-3-O-(3-hydroxytetradecanoyl)-D-glucosamine | cytosol | 3.5.1.108 | WP_017037740.1 | -
UDP-3-O-(3-hydroxymyristoyl)glucosamine acyltransferase | (R)-3-Hydroxytetradecanoyl-[acyl-carrier protein] + UDP-3-O-(3-hydroxytetradecanoyl)-D-glucosamine -> Acyl carrier protein + H+ + UDP-2,3-bis(3-hydroxytetradecanoyl)glucosamine | cytosol | 2.3.1.191 | WP_017035074.1 | -
Lipid A disaccaride synthase | 2,3-Bis(3-hydroxytetradecanoyl)-beta-D-glucosaminyl 1-phosphate + UDP-2,3-bis(3-hydroxytetradecanoyl)glucosamine -> H+ + Lipid A Disaccharide + UDP | cytosol | 2.4.1.182 | WP_017040061.1 | -
Tetraacyldisaccharide 4'kinase | ATP + Lipid A Disaccharide -> ADP + H+ + 2,3,2'3'-Tetrakis(beta-hydroxymyristoyl)-D-glucosaminyl-1,6-beta-D-glucosamine 1,4'-bisphosphate | cytosol | 2.7.1.130 | WP_017039330.1 | -
UDP-sugar hydrolase | H2O + UDP-2,3-bis(3-hydroxytetradecanoyl)glucosamine -> 2 H+ + 2,3-Bis(3-hydroxytetradecanoyl)-beta-D-glucosaminyl 1-phosphate + UMP | cytosol | 3.6.1.54 | WP_017033740.1 or WP_017034463.1 | -
Endotoxin Synthesis (myristoyl transferase) | KDO(2)-lipid IV(A) with laurate + Myristoyl-ACP (n-C14:0ACP) -> Acyl carrier protein + KDO(2)-lipid (A) | cytosol | 2.3.1.243 | WP_017040649.1 | -
Heptosyltransferase I (LPS core synthesis) | ADP-L-glycero-D-manno-heptose + KDO(2)-lipid (A) -> ADP + H+ + Heptosyl-kdo2-lipidA | cytosol | 2.4 | - | -
Heptosyltransferase II (LPS core synthesis) | ADP-L-glycero-D-manno-heptose + Heptosyl-kdo2-lipidA -> ADP + H+ + Heptosyl-heptosyl-kdo2-lipidA | cytosol | 2 | WP_017040646.1 or WP_026027000.1 | -
LPS heptose kinase I (LPS core synthesis) | ATP + Heptosyl-heptosyl-kdo2-lipidA -> ADP + H+ + Phospho-heptosyl-heptosyl-kdo2-lipidA | cytosol | - | - | -
Heptosyltransferase III (LPS core synthesis) | ADP-L-glycero-D-manno-heptose + Phospho-heptosyl-heptosyl-kdo2-lipidA -> ADP + H+ + Heptosyl-phospho-heptosyl-heptosyl-kdo2-lipidA | cytosol | - | WP_017040645.1 | -
LPS heptose kinase II (LPS core synthesis) | ATP + Heptosyl-phospho-heptosyl-heptosyl-kdo2-lipidA -> ADP + H+ + Phospho-heptosyl-phospho-heptosyl-heptosyl-kdo2-lipidA | cytosol | - | - | -
3-deoxy-D-manno-octulosonic acid transferase III (LPS core biosynthesis) | CMP-3-deoxy-D-manno-octulosonate + Phospho-heptosyl-phospho-heptosyl-heptosyl-kdo2-lipidA -> CMP + H+ + Kdo-phospho-heptosyl-phospho-heptosyl-heptosyl-kdo2-lipidA | cytosol | - | - | -
Rhamnosyltransferase I (LPS core biosynthesis) | DTDP-L-rhamnose + Kdo-phospho-heptosyl-phospho-heptosyl-heptosyl-kdo2-lipidA -> DTDP + H+ + Inner core oligosaccharide lipid A (E coli) | cytosol | - | WP_017040648.1 | -
Glucosyltransferase I (LPS core synthesis) | Inner core oligosaccharide lipid A (E coli) + UDPglucose -> Glucosyl-inner core oligosaccharide lipid A + H+ + UDP | cytosol | - | - | -
Galactosyltransferase I (LPS core synthesis) | Glucosyl-inner core oligosaccharide lipid A + UDPglucose -> Galactosyl-glucosyl-inner core oligosaccharide lipid A + H+ + UDP | cytosol | - | - | -
Glucosyltransferase II (LPS core synthesis) | Galactosyl-glucosyl-inner core oligosaccharide lipid A + UDPglucose -> Glucosyl-galactosyl-glucosyl-inner core oligosaccharide lipid A + H+ + UDP | cytosol | - | - | -
Glucosyltransferase III (LPS core synthesis) | Glucosyl-galactosyl-glucosyl-inner core oligosaccharide lipid A + UDPglucose -> Glucosyl-glucosyl-galactosyl-glucosyl-inner core oligosaccharide lipid A + H+ + UDP | cytosol | - | - | -
Heptosyltransferase IV (LPS core synthesis) | ADP-L-glycero-D-manno-heptose + Glucosyl-glucosyl-galactosyl-glucosyl-inner core oligosaccharide lipid A -> ADP + Core oligosaccharide lipid A + H+ | cytosol | 2.4.1.56 | - | -
Core oligosaccharide lipid A transport via ABC system (periplasm) | ATP [cytosol] + Core oligosaccharide lipid A [cytosol] + H2O [cytosol] -> ADP [cytosol] + H+ [cytosol] + Phosphate [cytosol] + Core oligosaccharide lipid A [periplasm] | several | - | WP_017033840.1 | -
Core oligosaccharide lipid A transport via ABC system (periplasm to extracellular) | ATP [cytosol] + H2O [cytosol] + Core oligosaccharide lipid A [periplasm] -> ADP [cytosol] + H+ [cytosol] + Phosphate [cytosol] + Core oligosaccharide lipid A [extracellular space] | several | - | WP_017034475.1 and WP_017034476.1 and WP_017036135.1 and WP_017036136.1 and WP_017036137.1 | -
Lipid A transport via ABC system (periplasm) | ATP [cytosol] + H2O [cytosol] + KDO(2)-lipid (A) [cytosol] -> ADP [cytosol] + H+ [cytosol] + Phosphate [cytosol] + KDO(2)-lipid (A) [periplasm] | several | - | WP_017033840.1 or WP_017039914.1 | -
Lipid A transport via ABC system (periplasm to extracellular) | ATP [cytosol] + H2O [cytosol] + KDO(2)-lipid (A) [periplasm] -> ADP [cytosol] + H+ [cytosol] + Phosphate [cytosol] + KDO(2)-lipid (A) [extracellular space] | several | - | WP_017034475.1 and WP_017034476.1 and WP_017036135.1 and WP_017036136.1 and WP_017036137.1 | -
Phosphoethanolamine transferase (c-C16:1) | KDO(2)-lipid (A) + Phosphatidylethanolamine (dihexadec-9enoyl, n-C16:1) -> 1,2-Diacyl-sn-glycerol (dihexadec-9-enoyl, n-C16:1) + Phosphoethanolamine KDO(2)-lipid (A) | periplasm | - | WP_017041016.1 | -
Phosphoethanolamine lipid A transport via ABC system (periplasm to extracellular) | ATP [cytosol] + H2O [cytosol] + Phosphoethanolamine KDO(2)-lipid (A) [periplasm] -> ADP [cytosol] + H+ [cytosol] + Phosphate [cytosol] + Phosphoethanolamine KDO(2)-lipid (A) [extracellular space] | several | - | WP_017034475.1 and WP_017034476.1 and WP_017036135.1 and WP_017036136.1 and WP_017036137.1 | -
Phosphoethanolamine transferase (c-C16:1) | KDO(2)-lipid (A) + Phosphatidylethanolamine (dioctadec-11-enoyl, n-C18:1) -> 1,2-Diacyl-sn-glycerol (dioctadec-11-enoyl, n-C18:1) + Phosphoethanolamine KDO(2)-lipid (A) | periplasm | - | WP_017041016.1 | -
Endotoxin Synthesis (palmitoleoyl ACP) | Cis-hexadec-9-enoyl-[acyl-carrier protein] (n-C16:1) + KDO(2)-lipid IV(A) -> Acyl carrier protein + KDO(2)-lipid IV(A) with palmitoleoyl | cytosol | - | - | -
Endotoxin Synthesis (myristoyl transferase) | KDO(2)-lipid IV(A) with palmitoleoyl + Myristoyl-ACP (n-C14:0ACP) -> Acyl carrier protein + Cold adapted KDO(2)-lipid (A) | cytosol | - | WP_017040649.1 | -
Lipid (cold) A transport via ABC system (periplasm) | ATP [cytosol] + H2O [cytosol] + Cold adapted KDO(2)-lipid (A) [cytosol] -> ADP [cytosol] + H+ [cytosol] + Phosphate [cytosol] + Cold adapted KDO(2)-lipid (A) [periplasm] | several | - | WP_017033840.1 | -
Cold lipid A transport via ABC system (periplasm to extracellular) | ATP [cytosol] + H2O [cytosol] + Cold adapted KDO(2)-lipid (A) [periplasm] -> ADP [cytosol] + H+ [cytosol] + Phosphate [cytosol] + Cold adapted KDO(2)-lipid (A) [extracellular space] | several | - | WP_017034475.1 and WP_017034476.1 and WP_017036135.1 and WP_017036136.1 and WP_017036137.1 | -
Sedoheptulose 7-phosphate isomerase | Sedoheptulose 7-phosphate -> D-Glycero-D-manno-heptose 7-phosphate | cytosol | 5.3.1.28 | WP_017035526.1 or WP_017038744.1 or WP_017040142.1 | -
D-glycero-D-manno-heptose 7-phosphate kinase | ATP + D-Glycero-D-manno-heptose 7-phosphate -> ADP + D-Glycero-D-manno-heptose 1,7-bisphosphate + H+ | cytosol | - | WP_017035546.1 | -
D-glycero-D-manno-heptose 1,7-bisphosphate phosphatase | D-Glycero-D-manno-heptose 1,7-bisphosphate + H2O -> D-Glycero-D-manno-heptose 1-phosphate + Phosphate | cytosol | - | WP_017034651.1 | -
D-glycero-D-manno-hepose 1-phosphate adenyltransferase | ATP + D-Glycero-D-manno-heptose 1-phosphate + H+ -> ADP-D-glycero-D-manno-heptose + Diphosphate | cytosol | 2.7.7.70 | WP_017035546.1 | -
ADP-D-glycero-D-manno-heptose epimerase | ADP-D-glycero-D-manno-heptose -> ADP-L-glycero-D-manno-heptose | cytosol | 5.1.3.20 | WP_017040650.1 | -

Subsystem: Lipopolysaccharide Biosynthesis / Recycling